The Consensus Genome-Scale Metabolic Model of Yeast (rpazuki/Organisms-Of-Interest): Inositol phosphate metabolism (part 1 of 2)
Organism: an organism or community that the file does not name
200 reactions and 19 genes.

- D-glucose 6-phosphate -> 1D-myo-inositol 1-phosphate in the cytoplasm. myo-inositol-1-phosphate synthase (EC 5.5.1.4), encoded by YJL153C [Fusarium_graminearum@Seq_4792].
- 1D-myo-inositol 1-phosphate + H2O -> myo-inositol + phosphate in the cytoplasm. myo-inositol 1-phosphatase (EC 3.1.3.25), encoded by YHR046C [Fusarium_graminearum@Seq_4589] or YHR046C [Fusarium_graminearum@Seq_9307]. PMID 10844654.
- dihydroxyacetone phosphate <-> glyceraldehyde 3-phosphate in the cytoplasm. triose-phosphate isomerase (EC 5.3.1.1), encoded by YDR050C [Fusarium_graminearum@Seq_8492]. PMID 6759603.
- CDP-diacylglycerol (1-16:0, 2-16:1) + myo-inositol -> H+ + CMP + 1-phosphatidyl-1D-myo-inositol (1-16:0, 2-16:1) in the endoplasmic reticulum membrane. PI synthase (1-16:0, 2-16:1), ER membrane (EC 2.7.8.11), encoded by YPR113W [Fusarium_graminearum@Seq_1499]. PMID 22345606.
- CDP-diacylglycerol (1-16:1, 2-16:1) + myo-inositol -> H+ + CMP + 1-phosphatidyl-1D-myo-inositol (1-16:1, 2-16:1) in the endoplasmic reticulum membrane. PI synthase (1-16:1, 2-16:1), ER membrane (EC 2.7.8.11), encoded by YPR113W [Fusarium_graminearum@Seq_1499]. PMID 22345606.
- CDP-diacylglycerol (1-18:0, 2-16:1) + myo-inositol -> H+ + CMP + 1-phosphatidyl-1D-myo-inositol (1-18:0, 2-16:1) in the endoplasmic reticulum membrane. PI synthase (1-18:0, 2-16:1), ER membrane (EC 2.7.8.11), encoded by YPR113W [Fusarium_graminearum@Seq_1499]. PMID 22345606.
- CDP-diacylglycerol (1-18:1, 2-16:1) + myo-inositol -> H+ + CMP + 1-phosphatidyl-1D-myo-inositol (1-18:1, 2-16:1) in the endoplasmic reticulum membrane. PI synthase (1-18:1, 2-16:1), ER membrane (EC 2.7.8.11), encoded by YPR113W [Fusarium_graminearum@Seq_1499]. PMID 22345606.
- CDP-diacylglycerol (1-16:0, 2-18:1) + myo-inositol -> H+ + CMP + 1-phosphatidyl-1D-myo-inositol (1-16:0, 2-18:1) in the endoplasmic reticulum membrane. PI synthase (1-16:0, 2-18:1), ER membrane (EC 2.7.8.11), encoded by YPR113W [Fusarium_graminearum@Seq_1499]. PMID 22345606.
- CDP-diacylglycerol (1-16:1, 2-18:1) + myo-inositol -> H+ + CMP + 1-phosphatidyl-1D-myo-inositol (1-16:1, 2-18:1) in the endoplasmic reticulum membrane. PI synthase (1-16:1, 2-18:1), ER membrane (EC 2.7.8.11), encoded by YPR113W [Fusarium_graminearum@Seq_1499]. PMID 22345606.
- CDP-diacylglycerol (1-18:0, 2-18:1) + myo-inositol -> H+ + CMP + 1-phosphatidyl-1D-myo-inositol (1-18:0, 2-18:1) in the endoplasmic reticulum membrane. PI synthase (1-18:0, 2-18:1), ER membrane (EC 2.7.8.11), encoded by YPR113W [Fusarium_graminearum@Seq_1499]. PMID 22345606.
- CDP-diacylglycerol (1-18:1, 2-18:1) + myo-inositol -> H+ + CMP + 1-phosphatidyl-1D-myo-inositol (1-18:1, 2-18:1) in the endoplasmic reticulum membrane. PI synthase (1-18:1, 2-18:1), ER membrane (EC 2.7.8.11), encoded by YPR113W [Fusarium_graminearum@Seq_1499]. PMID 22345606.
- 1-phosphatidyl-1D-myo-inositol (1-16:0, 2-16:1) + ATP -> H+ + ADP + 1-phosphatidyl-1D-myo-inositol 4-phosphate (1-16:0, 2-16:1) in the vacuolar membrane. phosphatidylinositol 4-kinase (1-16:0, 2-16:1), vacuolar membrane (EC 2.7.1.67), encoded by YJL100W [Fusarium_graminearum@Seq_2730]. PMID 22345606.
- ATP + 1-phosphatidyl-1D-myo-inositol (1-16:1, 2-16:1) -> H+ + ADP + 1-phosphatidyl-1D-myo-inositol 4-phosphate (1-16:1, 2-16:1) in the vacuolar membrane. phosphatidylinositol 4-kinase (1-16:1, 2-16:1), vacuolar membrane (EC 2.7.1.67), encoded by YJL100W [Fusarium_graminearum@Seq_2730]. PMID 22345606.
- ATP + 1-phosphatidyl-1D-myo-inositol (1-18:0, 2-16:1) -> H+ + ADP + 1-phosphatidyl-1D-myo-inositol 4-phosphate (1-18:0, 2-16:1) in the vacuolar membrane. phosphatidylinositol 4-kinase (1-18:0, 2-16:1), vacuolar membrane (EC 2.7.1.67), encoded by YJL100W [Fusarium_graminearum@Seq_2730]. PMID 22345606.
- ATP + 1-phosphatidyl-1D-myo-inositol (1-18:1, 2-16:1) -> H+ + ADP + 1-phosphatidyl-1D-myo-inositol 4-phosphate (1-18:1, 2-16:1) in the vacuolar membrane. phosphatidylinositol 4-kinase (1-18:1, 2-16:1), vacuolar membrane (EC 2.7.1.67), encoded by YJL100W [Fusarium_graminearum@Seq_2730]. PMID 22345606.
- ATP + 1-phosphatidyl-1D-myo-inositol (1-16:0, 2-18:1) -> H+ + ADP + 1-phosphatidyl-1D-myo-inositol 4-phosphate (1-16:0, 2-18:1) in the vacuolar membrane. phosphatidylinositol 4-kinase (1-16:0, 2-18:1), vacuolar membrane (EC 2.7.1.67), encoded by YJL100W [Fusarium_graminearum@Seq_2730]. PMID 22345606.
- ATP + 1-phosphatidyl-1D-myo-inositol (1-16:1, 2-18:1) -> H+ + ADP + 1-phosphatidyl-1D-myo-inositol 4-phosphate (1-16:1, 2-18:1) in the vacuolar membrane. phosphatidylinositol 4-kinase (1-16:1, 2-18:1), vacuolar membrane (EC 2.7.1.67), encoded by YJL100W [Fusarium_graminearum@Seq_2730]. PMID 22345606.
- ATP + 1-phosphatidyl-1D-myo-inositol (1-18:0, 2-18:1) -> H+ + ADP + 1-phosphatidyl-1D-myo-inositol 4-phosphate (1-18:0, 2-18:1) in the vacuolar membrane. phosphatidylinositol 4-kinase (1-18:0, 2-18:1), vacuolar membrane (EC 2.7.1.67), encoded by YJL100W [Fusarium_graminearum@Seq_2730]. PMID 22345606.
- ATP + 1-phosphatidyl-1D-myo-inositol (1-18:1, 2-18:1) -> H+ + ADP + 1-phosphatidyl-1D-myo-inositol 4-phosphate (1-18:1, 2-18:1) in the vacuolar membrane. phosphatidylinositol 4-kinase (1-18:1, 2-18:1), vacuolar membrane (EC 2.7.1.67), encoded by YJL100W [Fusarium_graminearum@Seq_2730]. PMID 22345606.
- ATP + 1-phosphatidyl-1D-myo-inositol (1-16:0, 2-16:1) -> ADP + H+ + 1-phosphatidyl-1D-myo-inositol 4-phosphate (1-16:0, 2-16:1) in the nucleus. phosphatidylinositol 4-kinase (1-16:0, 2-16:1), nucleus (EC 2.7.1.67), encoded by YNL267W [Fusarium_graminearum@Seq_2676]. PMID 22345606.
- ATP + 1-phosphatidyl-1D-myo-inositol 4-phosphate (1-16:0, 2-16:1) -> ADP + H+ + 1-phosphatidyl-1D-myo-inositol 4,5-bisphosphate (1-16:0, 2-16:1) in the nucleus. PI 4-P 5-kinase (1-16:0, 2-16:1), nucleus (EC 2.7.1.68), encoded by YDR208W [Fusarium_graminearum@Seq_11597]. PMID 22345606.
- H2O + 1-phosphatidyl-1D-myo-inositol 4,5-bisphosphate (1-16:0, 2-16:1) -> 1D-myo-inositol 1,4,5-trisphosphate + H+ + diglyceride (1-16:0, 2-16:1) in the nucleus. PI 4,5-P2 phospholipase C (1-16:0, 2-16:1), nucleus (EC 3.1.4.11), encoded by YPL268W [Fusarium_graminearum@Seq_6223] or YPL268W [Fusarium_graminearum@Seq_9243]. PMID 17382260.
- 1D-myo-inositol 1,4,5-trisphosphate + ATP + H+ -> 1D-myo-inositol 1,4,5,6-tetrakisphosphate + ADP in the nucleus. inositol-1,4,5-triphosphate 6-kinase, nucleus (EC 2.7.1.151), encoded by YDR173C [Fusarium_graminearum@Seq_11915]. PMID 11956213.
- 1D-myo-inositol 1,4,5,6-tetrakisphosphate + ATP + H+ -> ADP + myo-inositol 1,3,4,5,6-pentakisphosphate in the nucleus. inositol-1,4,5,6- tetrakisphosphate 3-kinase, nucleus (EC 2.7.1.151), encoded by YDR173C [Fusarium_graminearum@Seq_11915]. PMID 11956213.
- ATP + H+ + myo-inositol 1,3,4,5,6-pentakisphosphate -> ADP + myo-inositol hexakisphosphate in the nucleus. inositol-1,3,4,5,6-pentakisphosphate 2-kinase (EC 2.7.1.158), encoded by YDR315C [Fusarium_graminearum@Seq_12847]. PMID 10960485.
- 1D-myo-inositol 1,4,5-trisphosphate + ATP + H+ -> 1D-myo-inositol 1,3,4,5-tetrakisphosphate + ADP in the nucleus. inositol-1,4,5-trisphosphate 3-kinase, nucleus (EC 2.7.1.151), encoded by YDR173C [Fusarium_graminearum@Seq_11915]. PMID 11956213.
- 1D-myo-inositol 1,3,4,5-tetrakisphosphate + ATP + H+ -> ADP + myo-inositol 1,3,4,5,6-pentakisphosphate in the nucleus. inositol-1,3,4,5-triphosphate 6-kinase, nucleus (EC 2.7.1.151), encoded by YDR173C [Fusarium_graminearum@Seq_11915]. PMID 11956213.
- ATP + 1-phosphatidyl-1D-myo-inositol (1-16:1, 2-16:1) -> ADP + H+ + 1-phosphatidyl-1D-myo-inositol 4-phosphate (1-16:1, 2-16:1) in the nucleus. phosphatidylinositol 4-kinase (1-16:1, 2-16:1), nucleus (EC 2.7.1.67), encoded by YNL267W [Fusarium_graminearum@Seq_2676]. PMID 22345606.
- ATP + 1-phosphatidyl-1D-myo-inositol 4-phosphate (1-16:1, 2-16:1) -> ADP + H+ + 1-phosphatidyl-1D-myo-inositol 4,5-bisphosphate (1-16:1, 2-16:1) in the nucleus. PI 4-P 5-kinase (1-16:1, 2-16:1), nucleus (EC 2.7.1.68), encoded by YDR208W [Fusarium_graminearum@Seq_11597]. PMID 22345606.
- H2O + 1-phosphatidyl-1D-myo-inositol 4,5-bisphosphate (1-16:1, 2-16:1) -> 1D-myo-inositol 1,4,5-trisphosphate + H+ + diglyceride (1-16:1, 2-16:1) in the nucleus. PI 4,5-P2 phospholipase C (1-16:1, 2-16:1), nucleus (EC 3.1.4.11), encoded by YPL268W [Fusarium_graminearum@Seq_6223] or YPL268W [Fusarium_graminearum@Seq_9243]. PMID 17382260.
- ATP + 1-phosphatidyl-1D-myo-inositol (1-18:0, 2-16:1) -> ADP + H+ + 1-phosphatidyl-1D-myo-inositol 4-phosphate (1-18:0, 2-16:1) in the nucleus. phosphatidylinositol 4-kinase (1-18:0, 2-16:1), nucleus (EC 2.7.1.67), encoded by YNL267W [Fusarium_graminearum@Seq_2676]. PMID 22345606.
- ATP + 1-phosphatidyl-1D-myo-inositol 4-phosphate (1-18:0, 2-16:1) -> ADP + H+ + 1-phosphatidyl-1D-myo-inositol 4,5-bisphosphate (1-18:0, 2-16:1) in the nucleus. PI 4-P 5-kinase (1-18:0, 2-16:1), nucleus (EC 2.7.1.68), encoded by YDR208W [Fusarium_graminearum@Seq_11597]. PMID 22345606.
- H2O + 1-phosphatidyl-1D-myo-inositol 4,5-bisphosphate (1-18:0, 2-16:1) -> 1D-myo-inositol 1,4,5-trisphosphate + H+ + diglyceride (1-18:0, 2-16:1) in the nucleus. PI 4,5-P2 phospholipase C (1-18:0, 2-16:1), nucleus (EC 3.1.4.11), encoded by YPL268W [Fusarium_graminearum@Seq_6223] or YPL268W [Fusarium_graminearum@Seq_9243]. PMID 17382260.
- ATP + 1-phosphatidyl-1D-myo-inositol (1-18:1, 2-16:1) -> ADP + H+ + 1-phosphatidyl-1D-myo-inositol 4-phosphate (1-18:1, 2-16:1) in the nucleus. phosphatidylinositol 4-kinase (1-18:1, 2-16:1), nucleus (EC 2.7.1.67), encoded by YNL267W [Fusarium_graminearum@Seq_2676]. PMID 22345606.
- ATP + 1-phosphatidyl-1D-myo-inositol 4-phosphate (1-18:1, 2-16:1) -> ADP + H+ + 1-phosphatidyl-1D-myo-inositol 4,5-bisphosphate (1-18:1, 2-16:1) in the nucleus. PI 4-P 5-kinase (1-18:1, 2-16:1), nucleus (EC 2.7.1.68), encoded by YDR208W [Fusarium_graminearum@Seq_11597]. PMID 22345606.
- H2O + 1-phosphatidyl-1D-myo-inositol 4,5-bisphosphate (1-18:1, 2-16:1) -> 1D-myo-inositol 1,4,5-trisphosphate + H+ + diglyceride (1-18:1, 2-16:1) in the nucleus. PI 4,5-P2 phospholipase C (1-18:1, 2-16:1), nucleus (EC 3.1.4.11), encoded by YPL268W [Fusarium_graminearum@Seq_6223] or YPL268W [Fusarium_graminearum@Seq_9243]. PMID 17382260.
- ATP + 1-phosphatidyl-1D-myo-inositol (1-16:0, 2-18:1) -> ADP + H+ + 1-phosphatidyl-1D-myo-inositol 4-phosphate (1-16:0, 2-18:1) in the nucleus. phosphatidylinositol 4-kinase (1-16:0, 2-18:1), nucleus (EC 2.7.1.67), encoded by YNL267W [Fusarium_graminearum@Seq_2676]. PMID 22345606.
- ATP + 1-phosphatidyl-1D-myo-inositol 4-phosphate (1-16:0, 2-18:1) -> ADP + H+ + 1-phosphatidyl-1D-myo-inositol 4,5-bisphosphate (1-16:0, 2-18:1) in the nucleus. PI 4-P 5-kinase (1-16:0, 2-18:1), nucleus (EC 2.7.1.68), encoded by YDR208W [Fusarium_graminearum@Seq_11597]. PMID 22345606.
- H2O + 1-phosphatidyl-1D-myo-inositol 4,5-bisphosphate (1-16:0, 2-18:1) -> 1D-myo-inositol 1,4,5-trisphosphate + H+ + diglyceride (1-16:0, 2-18:1) in the nucleus. PI 4,5-P2 phospholipase C (1-16:0, 2-18:1), nucleus (EC 3.1.4.11), encoded by YPL268W [Fusarium_graminearum@Seq_6223] or YPL268W [Fusarium_graminearum@Seq_9243]. PMID 17382260.
- ATP + 1-phosphatidyl-1D-myo-inositol (1-16:1, 2-18:1) -> ADP + H+ + 1-phosphatidyl-1D-myo-inositol 4-phosphate (1-16:1, 2-18:1) in the nucleus. phosphatidylinositol 4-kinase (1-16:1, 2-18:1), nucleus (EC 2.7.1.67), encoded by YNL267W [Fusarium_graminearum@Seq_2676]. PMID 22345606.
- ATP + 1-phosphatidyl-1D-myo-inositol 4-phosphate (1-16:1, 2-18:1) -> ADP + H+ + 1-phosphatidyl-1D-myo-inositol 4,5-bisphosphate (1-16:1, 2-18:1) in the nucleus. PI 4-P 5-kinase (1-16:1, 2-18:1), nucleus (EC 2.7.1.68), encoded by YDR208W [Fusarium_graminearum@Seq_11597]. PMID 22345606.
- H2O + 1-phosphatidyl-1D-myo-inositol 4,5-bisphosphate (1-16:1, 2-18:1) -> 1D-myo-inositol 1,4,5-trisphosphate + H+ + diglyceride (1-16:1, 2-18:1) in the nucleus. PI 4,5-P2 phospholipase C (1-16:1, 2-18:1), nucleus (EC 3.1.4.11), encoded by YPL268W [Fusarium_graminearum@Seq_6223] or YPL268W [Fusarium_graminearum@Seq_9243]. PMID 17382260.
- ATP + 1-phosphatidyl-1D-myo-inositol (1-18:0, 2-18:1) -> ADP + H+ + 1-phosphatidyl-1D-myo-inositol 4-phosphate (1-18:0, 2-18:1) in the nucleus. phosphatidylinositol 4-kinase (1-18:0, 2-18:1), nucleus (EC 2.7.1.67), encoded by YNL267W [Fusarium_graminearum@Seq_2676]. PMID 22345606.
- ATP + 1-phosphatidyl-1D-myo-inositol 4-phosphate (1-18:0, 2-18:1) -> ADP + H+ + 1-phosphatidyl-1D-myo-inositol 4,5-bisphosphate (1-18:0, 2-18:1) in the nucleus. PI 4-P 5-kinase (1-18:0, 2-18:1), nucleus (EC 2.7.1.68), encoded by YDR208W [Fusarium_graminearum@Seq_11597]. PMID 22345606.
- H2O + 1-phosphatidyl-1D-myo-inositol 4,5-bisphosphate (1-18:0, 2-18:1) -> 1D-myo-inositol 1,4,5-trisphosphate + H+ + diglyceride (1-18:0, 2-18:1) in the nucleus. PI 4,5-P2 phospholipase C (1-18:0, 2-18:1), nucleus (EC 3.1.4.11), encoded by YPL268W [Fusarium_graminearum@Seq_6223] or YPL268W [Fusarium_graminearum@Seq_9243]. PMID 17382260.
- ATP + 1-phosphatidyl-1D-myo-inositol (1-18:1, 2-18:1) -> ADP + H+ + 1-phosphatidyl-1D-myo-inositol 4-phosphate (1-18:1, 2-18:1) in the nucleus. phosphatidylinositol 4-kinase (1-18:1, 2-18:1), nucleus (EC 2.7.1.67), encoded by YNL267W [Fusarium_graminearum@Seq_2676]. PMID 22345606.
- ATP + 1-phosphatidyl-1D-myo-inositol 4-phosphate (1-18:1, 2-18:1) -> ADP + H+ + 1-phosphatidyl-1D-myo-inositol 4,5-bisphosphate (1-18:1, 2-18:1) in the nucleus. PI 4-P 5-kinase (1-18:1, 2-18:1), nucleus (EC 2.7.1.68), encoded by YDR208W [Fusarium_graminearum@Seq_11597]. PMID 22345606.
- H2O + 1-phosphatidyl-1D-myo-inositol 4,5-bisphosphate (1-18:1, 2-18:1) -> 1D-myo-inositol 1,4,5-trisphosphate + H+ + diglyceride (1-18:1, 2-18:1) in the nucleus. PI 4,5-P2 phospholipase C (1-18:1, 2-18:1), nucleus (EC 3.1.4.11), encoded by YPL268W [Fusarium_graminearum@Seq_6223] or YPL268W [Fusarium_graminearum@Seq_9243]. PMID 17382260.
- 1-phosphatidyl-1D-myo-inositol (1-16:0, 2-16:1) + ATP -> H+ + ADP + 1-phosphatidyl-1D-myo-inositol 3-phosphate (1-16:0, 2-16:1) in the vacuolar membrane. phosphatidylinositol 3-kinase (1-16:0, 2-16:1), vacuolar membrane (EC 2.7.1.137, 2.7.11.1), encoded by YBR097W [Fusarium_graminearum@Seq_9443] and YLR240W [Fusarium_graminearum@Seq_10481]. PMID 22345606.
- ATP + 1-phosphatidyl-1D-myo-inositol 3-phosphate (1-16:0, 2-16:1) -> H+ + ADP + 1-phosphatidyl-1D-myo-inositol 3,5-bisphosphate (1-16:0, 2-16:1) in the vacuolar membrane. PI 3-P 5-kinase (1-16:0, 2-16:1), vacuolar membrane (EC 2.7.1.150), encoded by YFR019W [Fusarium_graminearum@Seq_7294]. PMID 22345606.
- ATP + 1-phosphatidyl-1D-myo-inositol (1-16:1, 2-16:1) -> H+ + ADP + 1-phosphatidyl-1D-myo-inositol 3-phosphate (1-16:1, 2-16:1) in the vacuolar membrane. phosphatidylinositol 3-kinase (1-16:1, 2-16:1), vacuolar membrane (EC 2.7.1.137, 2.7.11.1), encoded by YBR097W [Fusarium_graminearum@Seq_9443] and YLR240W [Fusarium_graminearum@Seq_10481]. PMID 22345606.
- ATP + 1-phosphatidyl-1D-myo-inositol 3-phosphate (1-16:1, 2-16:1) -> H+ + ADP + 1-phosphatidyl-1D-myo-inositol 3,5-bisphosphate (1-16:1, 2-16:1) in the vacuolar membrane. PI 3-P 5-kinase (1-16:1, 2-16:1), vacuolar membrane (EC 2.7.1.150), encoded by YFR019W [Fusarium_graminearum@Seq_7294]. PMID 22345606.
- ATP + 1-phosphatidyl-1D-myo-inositol (1-18:0, 2-16:1) -> H+ + ADP + 1-phosphatidyl-1D-myo-inositol 3-phosphate (1-18:0, 2-16:1) in the vacuolar membrane. phosphatidylinositol 3-kinase (1-18:0, 2-16:1), vacuolar membrane (EC 2.7.1.137, 2.7.11.1), encoded by YBR097W [Fusarium_graminearum@Seq_9443] and YLR240W [Fusarium_graminearum@Seq_10481]. PMID 22345606.
- ATP + 1-phosphatidyl-1D-myo-inositol 3-phosphate (1-18:0, 2-16:1) -> H+ + ADP + 1-phosphatidyl-1D-myo-inositol 3,5-bisphosphate (1-18:0, 2-16:1) in the vacuolar membrane. PI 3-P 5-kinase (1-18:0, 2-16:1), vacuolar membrane (EC 2.7.1.150), encoded by YFR019W [Fusarium_graminearum@Seq_7294]. PMID 22345606.
- ATP + 1-phosphatidyl-1D-myo-inositol (1-18:1, 2-16:1) -> H+ + ADP + 1-phosphatidyl-1D-myo-inositol 3-phosphate (1-18:1, 2-16:1) in the vacuolar membrane. phosphatidylinositol 3-kinase (1-18:1, 2-16:1), vacuolar membrane (EC 2.7.1.137, 2.7.11.1), encoded by YBR097W [Fusarium_graminearum@Seq_9443] and YLR240W [Fusarium_graminearum@Seq_10481]. PMID 22345606.
- ATP + 1-phosphatidyl-1D-myo-inositol 3-phosphate (1-18:1, 2-16:1) -> H+ + ADP + 1-phosphatidyl-1D-myo-inositol 3,5-bisphosphate (1-18:1, 2-16:1) in the vacuolar membrane. PI 3-P 5-kinase (1-18:1, 2-16:1), vacuolar membrane (EC 2.7.1.150), encoded by YFR019W [Fusarium_graminearum@Seq_7294]. PMID 22345606.
- ATP + 1-phosphatidyl-1D-myo-inositol (1-16:0, 2-18:1) -> H+ + ADP + 1-phosphatidyl-1D-myo-inositol 3-phosphate (1-16:0, 2-18:1) in the vacuolar membrane. phosphatidylinositol 3-kinase (1-16:0, 2-18:1), vacuolar membrane (EC 2.7.1.137, 2.7.11.1), encoded by YBR097W [Fusarium_graminearum@Seq_9443] and YLR240W [Fusarium_graminearum@Seq_10481]. PMID 22345606.
- ATP + 1-phosphatidyl-1D-myo-inositol 3-phosphate (1-16:0, 2-18:1) -> H+ + ADP + 1-phosphatidyl-1D-myo-inositol 3,5-bisphosphate (1-16:0, 2-18:1) in the vacuolar membrane. PI 3-P 5-kinase (1-16:0, 2-18:1), vacuolar membrane (EC 2.7.1.150), encoded by YFR019W [Fusarium_graminearum@Seq_7294]. PMID 22345606.
- ATP + 1-phosphatidyl-1D-myo-inositol (1-16:1, 2-18:1) -> H+ + ADP + 1-phosphatidyl-1D-myo-inositol 3-phosphate (1-16:1, 2-18:1) in the vacuolar membrane. phosphatidylinositol 3-kinase (1-16:1, 2-18:1), vacuolar membrane (EC 2.7.1.137, 2.7.11.1), encoded by YBR097W [Fusarium_graminearum@Seq_9443] and YLR240W [Fusarium_graminearum@Seq_10481]. PMID 22345606.
- ATP + 1-phosphatidyl-1D-myo-inositol 3-phosphate (1-16:1, 2-18:1) -> H+ + ADP + 1-phosphatidyl-1D-myo-inositol 3,5-bisphosphate (1-16:1, 2-18:1) in the vacuolar membrane. PI 3-P 5-kinase (1-16:1, 2-18:1), vacuolar membrane (EC 2.7.1.150), encoded by YFR019W [Fusarium_graminearum@Seq_7294]. PMID 22345606.
- ATP + 1-phosphatidyl-1D-myo-inositol (1-18:0, 2-18:1) -> H+ + ADP + 1-phosphatidyl-1D-myo-inositol 3-phosphate (1-18:0, 2-18:1) in the vacuolar membrane. phosphatidylinositol 3-kinase (1-18:0, 2-18:1), vacuolar membrane (EC 2.7.1.137, 2.7.11.1), encoded by YBR097W [Fusarium_graminearum@Seq_9443] and YLR240W [Fusarium_graminearum@Seq_10481]. PMID 22345606.
- ATP + 1-phosphatidyl-1D-myo-inositol 3-phosphate (1-18:0, 2-18:1) -> H+ + ADP + 1-phosphatidyl-1D-myo-inositol 3,5-bisphosphate (1-18:0, 2-18:1) in the vacuolar membrane. PI 3-P 5-kinase (1-18:0, 2-18:1), vacuolar membrane (EC 2.7.1.150), encoded by YFR019W [Fusarium_graminearum@Seq_7294]. PMID 22345606.
- ATP + 1-phosphatidyl-1D-myo-inositol (1-18:1, 2-18:1) -> H+ + ADP + 1-phosphatidyl-1D-myo-inositol 3-phosphate (1-18:1, 2-18:1) in the vacuolar membrane. phosphatidylinositol 3-kinase (1-18:1, 2-18:1), vacuolar membrane (EC 2.7.1.137, 2.7.11.1), encoded by YBR097W [Fusarium_graminearum@Seq_9443] and YLR240W [Fusarium_graminearum@Seq_10481]. PMID 22345606.
- ATP + 1-phosphatidyl-1D-myo-inositol 3-phosphate (1-18:1, 2-18:1) -> H+ + ADP + 1-phosphatidyl-1D-myo-inositol 3,5-bisphosphate (1-18:1, 2-18:1) in the vacuolar membrane. PI 3-P 5-kinase (1-18:1, 2-18:1), vacuolar membrane (EC 2.7.1.150), encoded by YFR019W [Fusarium_graminearum@Seq_7294]. PMID 22345606.
- H2O + 1-phosphatidyl-1D-myo-inositol 4,5-bisphosphate (1-16:0, 2-16:1) -> H+ + diglyceride (1-16:0, 2-16:1) + 1D-myo-inositol 1,4,5-trisphosphate in the cytoplasm. PI 4,5-P2 phospholipase C (1-16:0, 2-16:1), cytoplasm (EC 3.1.4.11), encoded by YPL268W [Fusarium_graminearum@Seq_6223] or YPL268W [Fusarium_graminearum@Seq_9243]. PMID 17382260.
- H2O + 1-phosphatidyl-1D-myo-inositol 4,5-bisphosphate (1-16:1, 2-16:1) -> H+ + 1D-myo-inositol 1,4,5-trisphosphate + diglyceride (1-16:1, 2-16:1) in the cytoplasm. PI 4,5-P2 phospholipase C (1-16:1, 2-16:1), cytoplasm (EC 3.1.4.11), encoded by YPL268W [Fusarium_graminearum@Seq_6223] or YPL268W [Fusarium_graminearum@Seq_9243]. PMID 17382260.
- H2O + 1-phosphatidyl-1D-myo-inositol 4,5-bisphosphate (1-18:0, 2-16:1) -> H+ + 1D-myo-inositol 1,4,5-trisphosphate + diglyceride (1-18:0, 2-16:1) in the cytoplasm. PI 4,5-P2 phospholipase C (1-18:0, 2-16:1), cytoplasm (EC 3.1.4.11), encoded by YPL268W [Fusarium_graminearum@Seq_6223] or YPL268W [Fusarium_graminearum@Seq_9243]. PMID 17382260.
- H2O + 1-phosphatidyl-1D-myo-inositol 4,5-bisphosphate (1-18:1, 2-16:1) -> H+ + 1D-myo-inositol 1,4,5-trisphosphate + diglyceride (1-18:1, 2-16:1) in the cytoplasm. PI 4,5-P2 phospholipase C (1-18:1, 2-16:1), cytoplasm (EC 3.1.4.11), encoded by YPL268W [Fusarium_graminearum@Seq_6223] or YPL268W [Fusarium_graminearum@Seq_9243]. PMID 17382260.
- H2O + 1-phosphatidyl-1D-myo-inositol 4,5-bisphosphate (1-16:0, 2-18:1) -> H+ + 1D-myo-inositol 1,4,5-trisphosphate + diglyceride (1-16:0, 2-18:1) in the cytoplasm. PI 4,5-P2 phospholipase C (1-16:0, 2-18:1), cytoplasm (EC 3.1.4.11), encoded by YPL268W [Fusarium_graminearum@Seq_6223] or YPL268W [Fusarium_graminearum@Seq_9243]. PMID 17382260.
- H2O + 1-phosphatidyl-1D-myo-inositol 4,5-bisphosphate (1-16:1, 2-18:1) -> H+ + 1D-myo-inositol 1,4,5-trisphosphate + diglyceride (1-16:1, 2-18:1) in the cytoplasm. PI 4,5-P2 phospholipase C (1-16:1, 2-18:1), cytoplasm (EC 3.1.4.11), encoded by YPL268W [Fusarium_graminearum@Seq_6223] or YPL268W [Fusarium_graminearum@Seq_9243]. PMID 17382260.
- H2O + 1-phosphatidyl-1D-myo-inositol 4,5-bisphosphate (1-18:0, 2-18:1) -> H+ + 1D-myo-inositol 1,4,5-trisphosphate + diglyceride (1-18:0, 2-18:1) in the cytoplasm. PI 4,5-P2 phospholipase C (1-18:0, 2-18:1), cytoplasm (EC 3.1.4.11), encoded by YPL268W [Fusarium_graminearum@Seq_6223] or YPL268W [Fusarium_graminearum@Seq_9243]. PMID 17382260.
- H2O + 1-phosphatidyl-1D-myo-inositol 4,5-bisphosphate (1-18:1, 2-18:1) -> H+ + 1D-myo-inositol 1,4,5-trisphosphate + diglyceride (1-18:1, 2-18:1) in the cytoplasm. PI 4,5-P2 phospholipase C (1-18:1, 2-18:1), cytoplasm (EC 3.1.4.11), encoded by YPL268W [Fusarium_graminearum@Seq_6223] or YPL268W [Fusarium_graminearum@Seq_9243]. PMID 17382260.
- H2O + 1-phosphatidyl-1D-myo-inositol 3-phosphate (1-16:0, 2-16:1) -> phosphate + 1-phosphatidyl-1D-myo-inositol (1-16:0, 2-16:1) in the endoplasmic reticulum membrane. PI 3-P phosphatase (1-16:0, 2-16:1), ER membrane (EC 3.1.3.-), encoded by YKL212W [Fusarium_graminearum@Seq_11194]. PMID 22345606.
- H2O + 1-phosphatidyl-1D-myo-inositol 3-phosphate (1-16:1, 2-16:1) -> phosphate + 1-phosphatidyl-1D-myo-inositol (1-16:1, 2-16:1) in the endoplasmic reticulum membrane. PI 3-P phosphatase (1-16:1, 2-16:1), ER membrane (EC 3.1.3.-), encoded by YKL212W [Fusarium_graminearum@Seq_11194]. PMID 22345606.
- H2O + 1-phosphatidyl-1D-myo-inositol 3-phosphate (1-18:0, 2-16:1) -> phosphate + 1-phosphatidyl-1D-myo-inositol (1-18:0, 2-16:1) in the endoplasmic reticulum membrane. PI 3-P phosphatase (1-18:0, 2-16:1), ER membrane (EC 3.1.3.-), encoded by YKL212W [Fusarium_graminearum@Seq_11194]. PMID 22345606.
- H2O + 1-phosphatidyl-1D-myo-inositol 3-phosphate (1-18:1, 2-16:1) -> phosphate + 1-phosphatidyl-1D-myo-inositol (1-18:1, 2-16:1) in the endoplasmic reticulum membrane. PI 3-P phosphatase (1-18:1, 2-16:1), ER membrane (EC 3.1.3.-), encoded by YKL212W [Fusarium_graminearum@Seq_11194]. PMID 22345606.
- H2O + 1-phosphatidyl-1D-myo-inositol 3-phosphate (1-16:0, 2-18:1) -> phosphate + 1-phosphatidyl-1D-myo-inositol (1-16:0, 2-18:1) in the endoplasmic reticulum membrane. PI 3-P phosphatase (1-16:0, 2-18:1), ER membrane (EC 3.1.3.-), encoded by YKL212W [Fusarium_graminearum@Seq_11194]. PMID 22345606.
- H2O + 1-phosphatidyl-1D-myo-inositol 3-phosphate (1-16:1, 2-18:1) -> phosphate + 1-phosphatidyl-1D-myo-inositol (1-16:1, 2-18:1) in the endoplasmic reticulum membrane. PI 3-P phosphatase (1-16:1, 2-18:1), ER membrane (EC 3.1.3.-), encoded by YKL212W [Fusarium_graminearum@Seq_11194]. PMID 22345606.
- H2O + 1-phosphatidyl-1D-myo-inositol 3-phosphate (1-18:0, 2-18:1) -> phosphate + 1-phosphatidyl-1D-myo-inositol (1-18:0, 2-18:1) in the endoplasmic reticulum membrane. PI 3-P phosphatase (1-18:0, 2-18:1), ER membrane (EC 3.1.3.-), encoded by YKL212W [Fusarium_graminearum@Seq_11194]. PMID 22345606.
- H2O + 1-phosphatidyl-1D-myo-inositol 3-phosphate (1-18:1, 2-18:1) -> phosphate + 1-phosphatidyl-1D-myo-inositol (1-18:1, 2-18:1) in the endoplasmic reticulum membrane. PI 3-P phosphatase (1-18:1, 2-18:1), ER membrane (EC 3.1.3.-), encoded by YKL212W [Fusarium_graminearum@Seq_11194]. PMID 22345606.
- H2O + 1-phosphatidyl-1D-myo-inositol 3-phosphate (1-16:0, 2-16:1) -> phosphate + 1-phosphatidyl-1D-myo-inositol (1-16:0, 2-16:1) in the Golgi membrane. PI 3-P phosphatase (1-16:0, 2-16:1), Golgi membrane (EC 3.1.3.-), encoded by YKL212W [Fusarium_graminearum@Seq_11194]. PMID 22345606.
- 1-phosphatidyl-1D-myo-inositol (1-16:0, 2-16:1) + ATP -> H+ + ADP + 1-phosphatidyl-1D-myo-inositol 4-phosphate (1-16:0, 2-16:1) in the Golgi membrane. phosphatidylinositol 4-kinase (1-16:0, 2-16:1), Golgi membrane (EC 2.7.1.67), encoded by YDR373W [Fusarium_graminearum@Seq_11506] and YNL267W [Fusarium_graminearum@Seq_2676]. PMID 22345606.
- H2O + 1-phosphatidyl-1D-myo-inositol 4-phosphate (1-16:0, 2-16:1) -> phosphate + 1-phosphatidyl-1D-myo-inositol (1-16:0, 2-16:1) in the Golgi membrane. PI 4-P phosphatase (1-16:0, 2-16:1), Golgi membrane (EC 3.1.3.-), encoded by YKL212W [Fusarium_graminearum@Seq_11194]. PMID 22345606.
- H2O + 1-phosphatidyl-1D-myo-inositol 3-phosphate (1-16:1, 2-16:1) -> phosphate + 1-phosphatidyl-1D-myo-inositol (1-16:1, 2-16:1) in the Golgi membrane. PI 3-P phosphatase (1-16:1, 2-16:1), Golgi membrane (EC 3.1.3.-), encoded by YKL212W [Fusarium_graminearum@Seq_11194]. PMID 22345606.
- ATP + 1-phosphatidyl-1D-myo-inositol (1-16:1, 2-16:1) -> H+ + ADP + 1-phosphatidyl-1D-myo-inositol 4-phosphate (1-16:1, 2-16:1) in the Golgi membrane. phosphatidylinositol 4-kinase (1-16:1, 2-16:1), Golgi membrane (EC 2.7.1.67), encoded by YDR373W [Fusarium_graminearum@Seq_11506] and YNL267W [Fusarium_graminearum@Seq_2676]. PMID 22345606.
- H2O + 1-phosphatidyl-1D-myo-inositol 4-phosphate (1-16:1, 2-16:1) -> phosphate + 1-phosphatidyl-1D-myo-inositol (1-16:1, 2-16:1) in the Golgi membrane. PI 4-P phosphatase (1-16:1, 2-16:1), Golgi membrane (EC 3.1.3.-), encoded by YKL212W [Fusarium_graminearum@Seq_11194]. PMID 22345606.
- H2O + 1-phosphatidyl-1D-myo-inositol 3-phosphate (1-18:0, 2-16:1) -> phosphate + 1-phosphatidyl-1D-myo-inositol (1-18:0, 2-16:1) in the Golgi membrane. PI 3-P phosphatase (1-18:0, 2-16:1), Golgi membrane (EC 3.1.3.-), encoded by YKL212W [Fusarium_graminearum@Seq_11194]. PMID 22345606.
- ATP + 1-phosphatidyl-1D-myo-inositol (1-18:0, 2-16:1) -> H+ + ADP + 1-phosphatidyl-1D-myo-inositol 4-phosphate (1-18:0, 2-16:1) in the Golgi membrane. phosphatidylinositol 4-kinase (1-18:0, 2-16:1), Golgi membrane (EC 2.7.1.67), encoded by YDR373W [Fusarium_graminearum@Seq_11506] and YNL267W [Fusarium_graminearum@Seq_2676]. PMID 22345606.
- H2O + 1-phosphatidyl-1D-myo-inositol 4-phosphate (1-18:0, 2-16:1) -> phosphate + 1-phosphatidyl-1D-myo-inositol (1-18:0, 2-16:1) in the Golgi membrane. PI 4-P phosphatase (1-18:0, 2-16:1), Golgi membrane (EC 3.1.3.-), encoded by YKL212W [Fusarium_graminearum@Seq_11194]. PMID 22345606.
- H2O + 1-phosphatidyl-1D-myo-inositol 3-phosphate (1-18:1, 2-16:1) -> phosphate + 1-phosphatidyl-1D-myo-inositol (1-18:1, 2-16:1) in the Golgi membrane. PI 3-P phosphatase (1-18:1, 2-16:1), Golgi membrane (EC 3.1.3.-), encoded by YKL212W [Fusarium_graminearum@Seq_11194]. PMID 22345606.
- ATP + 1-phosphatidyl-1D-myo-inositol (1-18:1, 2-16:1) -> H+ + ADP + 1-phosphatidyl-1D-myo-inositol 4-phosphate (1-18:1, 2-16:1) in the Golgi membrane. phosphatidylinositol 4-kinase (1-18:1, 2-16:1), Golgi membrane (EC 2.7.1.67), encoded by YDR373W [Fusarium_graminearum@Seq_11506] and YNL267W [Fusarium_graminearum@Seq_2676]. PMID 22345606.
- H2O + 1-phosphatidyl-1D-myo-inositol 4-phosphate (1-18:1, 2-16:1) -> phosphate + 1-phosphatidyl-1D-myo-inositol (1-18:1, 2-16:1) in the Golgi membrane. PI 4-P phosphatase (1-18:1, 2-16:1), Golgi membrane (EC 3.1.3.-), encoded by YKL212W [Fusarium_graminearum@Seq_11194]. PMID 22345606.
- H2O + 1-phosphatidyl-1D-myo-inositol 3-phosphate (1-16:0, 2-18:1) -> phosphate + 1-phosphatidyl-1D-myo-inositol (1-16:0, 2-18:1) in the Golgi membrane. PI 3-P phosphatase (1-16:0, 2-18:1), Golgi membrane (EC 3.1.3.-), encoded by YKL212W [Fusarium_graminearum@Seq_11194]. PMID 22345606.
- ATP + 1-phosphatidyl-1D-myo-inositol (1-16:0, 2-18:1) -> H+ + ADP + 1-phosphatidyl-1D-myo-inositol 4-phosphate (1-16:0, 2-18:1) in the Golgi membrane. phosphatidylinositol 4-kinase (1-16:0, 2-18:1), Golgi membrane (EC 2.7.1.67), encoded by YDR373W [Fusarium_graminearum@Seq_11506] and YNL267W [Fusarium_graminearum@Seq_2676]. PMID 22345606.
- H2O + 1-phosphatidyl-1D-myo-inositol 4-phosphate (1-16:0, 2-18:1) -> phosphate + 1-phosphatidyl-1D-myo-inositol (1-16:0, 2-18:1) in the Golgi membrane. PI 4-P phosphatase (1-16:0, 2-18:1), Golgi membrane (EC 3.1.3.-), encoded by YKL212W [Fusarium_graminearum@Seq_11194]. PMID 22345606.
- H2O + 1-phosphatidyl-1D-myo-inositol 3-phosphate (1-16:1, 2-18:1) -> phosphate + 1-phosphatidyl-1D-myo-inositol (1-16:1, 2-18:1) in the Golgi membrane. PI 3-P phosphatase (1-16:1, 2-18:1), Golgi membrane (EC 3.1.3.-), encoded by YKL212W [Fusarium_graminearum@Seq_11194]. PMID 22345606.
- ATP + 1-phosphatidyl-1D-myo-inositol (1-16:1, 2-18:1) -> H+ + ADP + 1-phosphatidyl-1D-myo-inositol 4-phosphate (1-16:1, 2-18:1) in the Golgi membrane. phosphatidylinositol 4-kinase (1-16:1, 2-18:1), Golgi membrane (EC 2.7.1.67), encoded by YDR373W [Fusarium_graminearum@Seq_11506] and YNL267W [Fusarium_graminearum@Seq_2676]. PMID 22345606.
- H2O + 1-phosphatidyl-1D-myo-inositol 4-phosphate (1-16:1, 2-18:1) -> phosphate + 1-phosphatidyl-1D-myo-inositol (1-16:1, 2-18:1) in the Golgi membrane. PI 4-P phosphatase (1-16:1, 2-18:1), Golgi membrane (EC 3.1.3.-), encoded by YKL212W [Fusarium_graminearum@Seq_11194]. PMID 22345606.
- H2O + 1-phosphatidyl-1D-myo-inositol 3-phosphate (1-18:0, 2-18:1) -> phosphate + 1-phosphatidyl-1D-myo-inositol (1-18:0, 2-18:1) in the Golgi membrane. PI 3-P phosphatase (1-18:0, 2-18:1), Golgi membrane (EC 3.1.3.-), encoded by YKL212W [Fusarium_graminearum@Seq_11194]. PMID 22345606.
- ATP + 1-phosphatidyl-1D-myo-inositol (1-18:0, 2-18:1) -> H+ + ADP + 1-phosphatidyl-1D-myo-inositol 4-phosphate (1-18:0, 2-18:1) in the Golgi membrane. phosphatidylinositol 4-kinase (1-18:0, 2-18:1), Golgi membrane (EC 2.7.1.67), encoded by YDR373W [Fusarium_graminearum@Seq_11506] and YNL267W [Fusarium_graminearum@Seq_2676]. PMID 22345606.
- H2O + 1-phosphatidyl-1D-myo-inositol 4-phosphate (1-18:0, 2-18:1) -> phosphate + 1-phosphatidyl-1D-myo-inositol (1-18:0, 2-18:1) in the Golgi membrane. PI 4-P phosphatase (1-18:0, 2-18:1), Golgi membrane (EC 3.1.3.-), encoded by YKL212W [Fusarium_graminearum@Seq_11194]. PMID 22345606.
- H2O + 1-phosphatidyl-1D-myo-inositol 3-phosphate (1-18:1, 2-18:1) -> phosphate + 1-phosphatidyl-1D-myo-inositol (1-18:1, 2-18:1) in the Golgi membrane. PI 3-P phosphatase (1-18:1, 2-18:1), Golgi membrane (EC 3.1.3.-), encoded by YKL212W [Fusarium_graminearum@Seq_11194]. PMID 22345606.